One subsystem of AGORA2 Chlorobium phaeobacteroides DSM 266, a genome-scale metabolic model of Chlorobium phaeobacteroides DSM 266, version 2.01: 4 reactions and 3 genes.

1. Propanoate:CoA ligase (AMP-forming) irreversible
   ATP + H+ + Propionate => Propinol adenylate + Diphosphate  (cytosol)
   Genes: CPHA266_RS06020 or CPHA266_RS02865

2. Propinol Adenylate:Coa Ligase (AMP-Forming) Ec:6.2.1.17 Ec:6.2.1.1
   Propinol adenylate + CoA <=> AMP + H+ + Propanoyl-CoA  (cytosol)
   Genes: CPHA266_RS02865 or CPHA266_RS06020

3. Isocitrate:NADP+ Oxidoreductase (Decarboxylating) Ec:1.1.1.42
   Isocitrate + NADP+ <=> oxalatosuccinate(3-) + H+ + NADPH  (cytosol)
   Genes: CPHA266_RS03540

4. Oxalosuccinate:NADP+ Oxidoreductase (Decarboxylating) Ec:1.1.1.42
   oxalatosuccinate(3-) + H+ => 2-Oxoglutarate + CO2  (cytosol)
   Genes: CPHA266_RS03540

Subsystem: Unassigned